V_parvula (behzadk/ParaGEM): Glutamate metabolism
Organism: an organism or community that the file does not name
5 reactions and 3 genes.
The model file names no subsystems; reactions are grouped by the subsystem or pathway that their identifiers have in BiGG, VMH, KEGG or MetaCyc, so a group may be only a fragment of its pathway.

1. Glutaminase (GLUNpp), EC 6.3.5.5
   L-Glutamine + H2O → L-Glutamate + Ammonium  (periplasm)
   Genes: ACZ23962_1

2. Glutamine synthetase (GLNS), EC 6.3.1.2
   ATP + L-Glutamate + Ammonium → ADP + L-Glutamine + H+ + Phosphate  (cytosol)
   Genes: ACZ24571_1

3. Glutaminase (GLUN), EC 6.3.5.5
   L-Glutamine + H2O → L-Glutamate + Ammonium  (cytosol)
   Genes: ACZ23962_1

4. Glutamate dehydrogenase  NAD (GLUDxi), EC 1.4.1.4
   L-Glutamate + H2O + NAD+ → 2-Oxoglutarate + H+ + NADH + Ammonium  (cytosol)
   Genes: ACZ25226_1

5. Glutamate dehydrogenase (NADP) (GLUDy), EC 1.4.1.4
   L-Glutamate + H2O + NADP+ ⇌ 2-Oxoglutarate + H+ + NADPH + Ammonium  (cytosol)
   Genes: ACZ25226_1